# Cardiolipin Biosynthesis CL(i-13:0/i-22:0/i-18:0/i-15:0) (SMP0060403, PW061353)

Organism: Homo sapiens
Category: Metabolite Pathway / Disease

## Steps
1. NADH + Dihydroxyacetone phosphate + Hydrogen Ion => NAD + Glycerol 3-phosphate; catalysed by Glycerol-3-phosphate dehydrogenase [NAD(+)], cytoplasmic (GPD1)
2. Isotridecanoyl-CoA + Glycerol 3-phosphate => Coenzyme A + LPA(i-13:0/0:0); catalysed by Glycerol-3-phosphate acyltransferase 1, mitochondrial (GPAM)
3. LPA(i-13:0/0:0) + Isodocosanoyl-CoA => Coenzyme A + PA(i-13:0/i-22:0); catalysed by 1-acyl-sn-glycerol-3-phosphate acyltransferase epsilon (AGPAT5)
4. Cytidine triphosphate + PA(i-13:0/i-22:0) => CDP-DG(i-13:0/i-22:0) + Pyrophosphate; catalysed by Phosphatidate cytidylyltransferase 2 (CDS2); EC 2.7.7.41
5. CDP-DG(i-13:0/i-22:0) + Glycerol 3-phosphate => Cytidine monophosphate + PGP(i-13:0/i-22:0); catalysed by CDP-diacylglycerol--glycerol-3-phosphate 3-phosphatidyltransferase, mitochondrial (PGS1); EC 2.7.8.5
6. Water + PGP(i-13:0/i-22:0) => PG(i-13:0/i-22:0) + Phosphate; catalysed by Phosphatidylglycerophosphatase and protein-tyrosine phosphatase 1 (PTPMT1)
7. PG(i-13:0/i-22:0) + CDP-DG(i-18:0/i-15:0) => Cytidine monophosphate + CL(i-13:0/i-22:0/i-18:0/i-15:0); catalysed by Cardiolipin synthase (CRLS1)

## Linked pathways
Glycolysis via Dihydroxyacetone phosphate

## Proteins
Phosphatidate cytidylyltransferase 2 (CDS2, O95674); Cardiolipin synthase (CRLS1, Q9UJA2); CDP-diacylglycerol--glycerol-3-phosphate 3-phosphatidyltransferase, mitochondrial (PGS1, Q32NB8); Glycerol-3-phosphate acyltransferase 1, mitochondrial (GPAM, Q9HCL2); Glycerol-3-phosphate dehydrogenase [NAD(+)], cytoplasmic (GPD1, P21695); Phosphatidylglycerophosphatase and protein-tyrosine phosphatase 1 (PTPMT1, Q8WUK0); 1-acyl-sn-glycerol-3-phosphate acyltransferase epsilon (AGPAT5, Q9NUQ2)

## Metabolites
CDP-DG(i-13:0/i-22:0); CDP-DG(i-18:0/i-15:0); CL(i-13:0/i-22:0/i-18:0/i-15:0); Coenzyme A; Cytidine monophosphate; Cytidine triphosphate; Dihydroxyacetone phosphate; Glycerol 3-phosphate; Hydrogen Ion; Isodocosanoyl-CoA; Isotridecanoyl-CoA; LPA(i-13:0/0:0); NAD; NADH; PA(i-13:0/i-22:0); PG(i-13:0/i-22:0); PGP(i-13:0/i-22:0); Phosphate; Pyrophosphate; Water

## Description
Cardiolipin (CL) is an important component of the inner mitochondrial membrane where it constitutes about 20% of the total lipid composition. It is essential for the optimal function of numerous enzymes that are involved in mitochondrial energy metabolism. (Wikipedia) Cardiolipin biosynthesis occurs mainly in the mitochondria, but there also exists an alternative synthesis route for CDP-diacylglycerol that takes place in the endoplasmic reticulum. This second route may supplement this pathway. All membrane-localized enzymes are coloured dark green in the image. First, dihydroxyacetone phosphate (or glycerone phosphate) from glycolysis is used by the cytosolic enzyme glycerol-3-phosphate dehydrogenase [NAD(+)] to synthesize sn-glycerol 3-phosphate. Second, the mitochondrial outer membrane enzyme glycerol-3-phosphate acyltransferase esterifies an acyl-group to the sn-1 position of sn-glycerol 3-phosphate to form 1-acyl-sn-glycerol 3-phosphate (lysophosphatidic acid or LPA). Third, the enzyme 1-acyl-sn-glycerol-3-phosphate acyltransferase converts LPA into phosphatidic acid (PA or 1,2-diacyl-sn-glycerol 3-phosphate) by esterifying an acyl-group to the sn-2 position of the glycerol backbone. PA is then transferred to the inner mitochondrial membrane to continue cardiolipin synthesis. Fourth, magnesium-dependent phosphatidate cytidylyltransferase catalyzes the conversion of PA into CDP-diacylglycerol. Fifth, CDP-diacylglycerol--glycerol-3-phosphate 3-phosphatidyltransferase synthesizes phosphatidylglycerophosphate (PGP). Sixth, phosphatidylglycerophosphatase and protein-tyrosine phosphatase dephosphorylates PGP to form phosphatidylglycerol (PG). Last, cardiolipin synthase catalyzes the synthesis of cardiolipin by transferring a phosphatidyl group from a second CDP-diacylglycerol to PG. It requires a divalent metal cation cofactor. Newly synthesized cardiolipins undergo remodeling, a process carried out by the enzyme tafazzin. A mutated tafazzin gene disrupts this post-synthetic remodeling and causes Barth syndrome (BTHS), an X-linked human disease (PMID: 16973164). BTHS patients seem to lack acyl specificity and consequently, many potential cardiolipin species can exist (PMID: 16226238).

## References
PMID 16678169, PMID 21173190, PMID 22409430, PMID 18238778, PMID 16460752, PMID 24549054, PMID 7772607, PMID 14702039, PMID 17974005